Murein Biosynthesis in Lacticaseibacillus casei
Subsystem of Lactobacillus casei (jmcamza/biotech-strains-gems), a genome-scale metabolic model of Lacticaseibacillus casei. It holds 3 reactions and 4 genes.
The model file names no subsystems; reactions are grouped by the subsystem or pathway that their identifiers have in BiGG, VMH, KEGG or MetaCyc, so a group may be only a fragment of its pathway.

1. Murein D,D-carboxypeptidase (murein5p3p) (periplasm) (MDDCP5pp), EC 3.4.16.4
   H2O + Two linked disacharide pentapeptide and tripeptide murein units (uncrosslinked, middle of chain) -> D-Alanine + Two linked disacharide tetrapeptide and tripeptide murein units (uncrosslinked, middle of chain)  (periplasm)
   Genes: WP_087911373.1

2. Murein polymerizing transglycosylase (MPTG)
   2 Undecaprenyl-diphospho-N-acetylmuramoyl-(N-acetylglucosamine)-L-ala-D-glu-meso-2,6-diaminopimeloyl-D-ala-D-ala [cytosol] -> 2 H+ [cytosol] + 2 Undecaprenyl diphosphate [cytosol] + Two linked disacharide pentapeptide murein units (uncrosslinked, middle of chain) [periplasm]
   Genes: WP_087912054.1 or WP_087912310.1

3. Murein crosslinking transpeptidase 1B:(A2pm->A2pm) (periplasm) (MCTP1Bpp)
   Two linked disacharide pentapeptide murein units (uncrosslinked, middle of chain) -> D-Alanyl-D-alanine + Two disacharide linked murein units, pentapeptide corsslinked tripeptide (A2pm->A2pm) (middle of chain)  (periplasm)
   Genes: WP_087911457.1

Genes: WP_087911457.1, WP_087911373.1, WP_087912054.1, WP_087912310.1